Folate metabolism in Escherichia coli KTE174
Subsystem of AGORA2 Escherichia coli KTE174, a genome-scale metabolic model of Escherichia coli KTE174, version 2.01. It holds 29 reactions and 32 genes.

1. 4-amino-4-deoxychorismate synthase (ADCS), EC 2.6.1.85
   chorismate + L-glutamine → 4-amino-4-deoxychorismate + L-glutamate  (cytosol)
   Genes: 1169400.3.2015_22.peg or 1169400.3.3741_21.peg
   MetaNetX MNXR30623

2. 4-aminobenzoate synthase (ADCL), EC 4.1.3.38
   4-amino-4-deoxychorismate → 4-Aminobenzoate + H+ + Pyruvate  (cytosol)
   Genes: 1169400.3.1274.peg
   MetaNetX MNXR467

3. dihydropteroate synthase (DHPS), EC 2.5.1.15
   2-Amino-4-hydroxy-6-hydroxymethyl-7,8-dihydropteridine + 4-Aminobenzoate → Dihydropteroate + H2O  (cytosol)
   Genes: (WP_000764731.1 or WKQ_RS06105) or WP_000445243.1
   MetaNetX MNXR1587

4. dihydrofolate synthase (DHFS), EC 6.3.2.12
   ATP + Dihydropteroate + L-glutamate → ADP + 7,8-Dihydrofolate + H+ + phosphate  (cytosol)
   Genes: 1169400.3.2612_11_19.peg
   MetaNetX MNXR32670

5. dihydrofolate reductase (DHFOR2), EC 1.5.1.3
   7,8-Dihydrofolate + NADP+ ⇌ Folate + NADPH  (cytosol)
   Genes: WKQ_RS14430 or (WP_000624375.1 or WKQ_RS22190)
   MetaNetX MNXR2269

6. Dihydrofolate Reductase (DHFR), EC 1.5.1.3
   7,8-Dihydrofolate + H+ + NADPH ⇌ NADP+ + 5,6,7,8-Tetrahydrofolate  (cytosol)
   Genes: 1169400.3.140_12.peg
   Rhea 15012; KEGG R00939; MetaNetX MNXR97401

7. 5-Formyltetrahydrofolate:L-glutamate N-formiminotransferase (5MTHFGLUNFT)
   5-formyltetrahydrofolate(2-) + L-glutamate ⇌ H+ + N-Formyl-L-glutamate + 5,6,7,8-Tetrahydrofolate  (cytosol)
   Genes: WP_000004425.1 or WKQ_RS05595

8. TetrahydrofolateL-glutamate gamma-ligase (ADP-forming) (FPGS_tm), EC 6.3.2.17
   ATP + L-glutamate + 5,6,7,8-Tetrahydrofolate → ADP + H+ + phosphate + Tetrahydrofolyl-[Glu](2)  (cytosol)
   Genes: 1169400.3.2612_11_19.peg
   MetaNetX MNXR82872

9. Glutamate formiminotransferase (EC 2.1.2.5) @ Glutamate formyltransferase (GLUFORT)
   5-Formiminotetrahydrofolate + L-glutamate ⇌ N-Formimidoyl-L-glutamate + H+ + 5,6,7,8-Tetrahydrofolate  (cytosol)
   Genes: WKQ_RS05595 or WP_000004425.1
   MetaNetX MNXR32839

10. Glycine Cleavage System (GLYCL), EC 2.1.2.10
   Glycine + NAD+ + 5,6,7,8-Tetrahydrofolate → CO2 + 5,10-Methylenetetrahydrofolate + NADH + Ammonium  (cytosol)
   Genes: WP_001028626.1 or WKQ_RS09835
   MetaNetX MNXR83036

11. methylenetetrahydrofolate reductase NADPH2 (METFR), EC 1.5.1.20
   5-Methyltetrahydrofolate + NADP+ ⇌ 2 H+ + 5,10-Methylenetetrahydrofolate + NADPH  (cytosol)
   Genes: WKQ_RS02145 or WP_000007515.1
   MetaNetX MNXR3645

12. Methylenetetrahydrofolate Dehydrogenase (NADP) (MTHFD), EC 1.5.1.5
   5,10-Methylenetetrahydrofolate + NADP+ ⇌ 5,10-Methenyltetrahydrofolate + NADPH  (cytosol)
   Genes: WKQ_RS19830 and WKQ_RS19830
   Rhea 22815; KEGG R01220; MetaNetX MNXR101749

13. aminomethyltransferase (FOMETR)
   5-formyltetrahydrofolate(2-) + H+ ⇌ H2O + 5,10-Methenyltetrahydrofolate  (cytosol)
   Genes: WP_001028626.1 or WKQ_RS09835
   MetaNetX MNXR2272

14. Methenyltetrahydrofolate Cyclohydrolase (MTHFC), EC 3.5.4.9
   H2O + 5,10-Methenyltetrahydrofolate ⇌ 10-Formyltetrahydrofolate + H+  (cytosol)
   Genes: WKQ_RS19830 and WKQ_RS19830
   Rhea 23703; KEGG R01655; MetaNetX MNXR101748

15. Folylpolyglutamate Synthetase (10Fthf) (FPGS7), EC 6.3.2.17
   10-Formyltetrahydrofolate + ATP + 4 L-glutamate → 10-formyltetrahydrofolate-[Glu](5) + ADP + 3 H2O + H+ + phosphate  (cytosol)
   Genes: WKQ_RS10605 and WKQ_RS10605
   MetaNetX MNXR81305

16. formyltetrahydrofolate deformylase (FTHFD), EC 3.5.1.10
   10-Formyltetrahydrofolate + H2O → Formate + H+ + 5,6,7,8-Tetrahydrofolate  (cytosol)
   Genes: WKQ_RS15995 or WP_000555849.1
   MetaNetX MNXR2317

17. rxn03005 (THFHL)
   N2-Formyl-N1-(5-phospho-D-ribosyl)glycinamide + 2 H+ + 5,6,7,8-Tetrahydrofolate ⇌ N1-(5-Phospho-D-ribosyl)glycinamide + H2O + 5,10-Methenyltetrahydrofolate  (cytosol)
   Genes: WKQ_RS09835 or WP_001028626.1

18. dihydropteroate synthase (FOLD3), EC 2.5.1.15
   2-Amino-4-hydroxy-6-hydroxymethyl-7,8-dihydropteridine diphosphate + 4-Aminobenzoate → Dihydropteroate + Diphosphate  (cytosol)
   Genes: 1169400.3.3562.peg
   MetaNetX MNXR69004

19. alkaline phosphatase (Dihydroneopterin) (AKP1), EC 3.1.3.1
   7,8-dihydroneopterin 3-triphosphate(4-) + 3 H2O → Dihydroneopterin + 2 H+ + 3 phosphate  (cytosol)
   Genes: WP_001304842.1 or WKQ_RS20510
   MetaNetX MNXR603

20. dihydroneopterin aldolase (DHNPA), EC 4.1.2.25
   Dihydroneopterin → 2-Amino-4-hydroxy-6-hydroxymethyl-7,8-dihydropteridine + glycolaldehyde  (cytosol)
   Genes: 1169400.3.3452_7.peg
   MetaNetX MNXR1567

21. 2-amino-4-hydroxy-6-hydroxymethyldihydropteridine diphosphokinase (HPPK), EC 2.7.6.3
   2-Amino-4-hydroxy-6-hydroxymethyl-7,8-dihydropteridine + ATP → 2-Amino-4-hydroxy-6-hydroxymethyl-7,8-dihydropteridine diphosphate + AMP + H+  (cytosol)
   Genes: 1169400.3.247.peg
   MetaNetX MNXR55638

22. Meso-diaminopimelate D-dehydrogenase (DAPMDH), EC 1.4.1.16
   meso-2,6-Diaminoheptanedioate + H2O + NADP+ ⇌ H+ + L-2-Amino-6-oxopimelate + NADPH + Ammonium  (cytosol)
   Genes: 1169400.3.3098.peg
   MetaNetX MNXR93769

23. Dihydroneopterin triphosphate pyrophosphatase (DNTPPA), EC 3.6.1.-
   7,8-dihydroneopterin 3-triphosphate(4-) + H2O → Dihydroneopterin monophosphate + H+ + Diphosphate  (cytosol)
   MetaNetX MNXR1717

24. Dihydroneopterin monophosphate dephosphorylase (DNMPPA), EC 3.6.1.-
   Dihydroneopterin monophosphate + H2O → Dihydroneopterin + phosphate  (cytosol)
   MetaNetX MNXR1716

25. 5-Formethyltetrahydrofolate Cyclo-Ligase (FTHFCL), EC 6.3.3.2
   5-formyltetrahydrofolate(2-) + ATP → ADP + 5,10-Methenyltetrahydrofolate + phosphate  (cytosol)
   Genes: WP_000192752.1 or WKQ_RS07985
   Rhea 10491; KEGG R02301; MetaNetX MNXR99668

26. GTP 7, 8-8, 9-Dihydrolase (r0120), EC 3.5.4.16
   GTP + H2O → Formamidopyrimidine nucleoside triphosphate  (cytosol)
   Genes: WKQ_RS11465 or (WP_001065677.1 or WKQ_RS03545)
   MetaNetX MNXR2834

27. Formamidopyrimidine Nucleoside Triphosphate 7, 8-8, 9-Dihydrolase (r0775), EC 3.5.4.16
   Formamidopyrimidine nucleoside triphosphate + H2O → 2,5-Diaminopyrimidine nucleoside triphosphate + Formate + H+  (cytosol)
   Genes: WKQ_RS11465 or (WKQ_RS03545 or WP_001065677.1)
   MetaNetX MNXR85297

28. GTP 7, 8-8, 9-Dihydrolase (r0777), EC 3.5.4.16
   2,5-Diaminopyrimidine nucleoside triphosphate → 2,5-Diamino-6-(5-triphosphoryl-3,4-trihydroxy-2-oxopentyl)- amino-4-oxopyrimidine  (cytosol)
   Genes: WKQ_RS11465 or (WKQ_RS03545 or WP_001065677.1)
   MetaNetX MNXR74388

29. 2-Amino-4-Hydroxy-6- (Erythro-1, 2, 3-Trihydroxypropyl) Dihydropteridine Triphosphate 7, 8-8, 9-Dihydrolase (r0708), EC 3.5.4.16
   7,8-dihydroneopterin 3-triphosphate(4-) + H2O → 2,5-Diamino-6-(5-triphosphoryl-3,4-trihydroxy-2-oxopentyl)- amino-4-oxopyrimidine  (cytosol)
   Genes: WKQ_RS11465 or (WP_001065677.1 or WKQ_RS03545)
   MetaNetX MNXR74304